# 2-Oxocarboxylic acid metabolism - Buchnera aphidicola JF98 (Acyrthosiphon pisum)
KEGG pathway baw01210
Organism: Buchnera aphidicola JF98 (Acyrthosiphon pisum) (Prokaryotes > Bacteria > Enterobacteria > Buchnera)
Derived from the reference map by orthology, which does not show that the pathway is active here.
Class: Pathway map

Ornithine biosynthesis, glutamate => ornithine (module M00028, partly present):
(1) L-Glutamate => N-Acetyl-L-glutamate. Acetyl-CoA + L-Glutamate <=> CoA + N-Acetyl-L-glutamate (R00259, EC 2.3.1.1). Catalysed by amino-acid N-acetyltransferase: CWU_03000.
(2) N-Acetyl-L-glutamate => N-Acetyl-L-glutamate 5-phosphate. Reaction R02649. No gene is listed for this step.
(3) N-Acetyl-L-glutamate 5-phosphate => N-Acetyl-L-glutamate 5-semialdehyde. N-Acetyl-L-glutamate 5-semialdehyde + Orthophosphate + NADP+ <=> N-Acetyl-L-glutamate 5-phosphate + NADPH + H+ (R03443, EC 1.2.1.38). Catalysed by N-acetyl-gamma-glutamyl-phosphate reductase: argC (CWU_00265).
(4) N-Acetyl-L-glutamate 5-semialdehyde => N-Acetylornithine. Reaction R02283. No gene is listed for this step.
(5) N-Acetylornithine => L-Ornithine. N-Acetylornithine + H2O <=> Acetate + L-Ornithine (R00669, EC 3.5.1.16). Catalysed by acetylornithine deacetylase: CWU_00260.

Further reactions:
* Pyruvate => (S)-2-Acetolactate. (S)-2-Acetolactate + CO2 <=> 2 Pyruvate (R00226, EC 2.2.1.6). Catalysed by acetolactate synthase I/III small subunit: CWU_01470.
* (S)-2-Acetolactate <=> 3-Hydroxy-3-methyl-2-oxobutanoic acid (R05071, EC 1.1.1.86). Catalysed by ketol-acid reductoisomerase: CWU_03845.
* 3-Hydroxy-3-methyl-2-oxobutanoic acid => (R)-2,3-Dihydroxy-3-methylbutanoate. (R)-2,3-Dihydroxy-3-methylbutanoate + NADP+ <=> 3-Hydroxy-3-methyl-2-oxobutanoic acid + NADPH + H+ (R04440, EC 1.1.1.86). Catalysed by ketol-acid reductoisomerase: CWU_03845.
* 2-Oxobutanoate => (S)-2-Aceto-2-hydroxybutanoate. Pyruvate + 2-Oxobutanoate <=> (S)-2-Aceto-2-hydroxybutanoate + CO2 (R08648, EC 2.2.1.6). Catalysed by acetolactate synthase I/III small subunit: CWU_01470.
* (S)-2-Aceto-2-hydroxybutanoate <=> (R)-3-Hydroxy-3-methyl-2-oxopentanoate (R05069, EC 1.1.1.86). Catalysed by ketol-acid reductoisomerase: CWU_03845.
* (R)-3-Hydroxy-3-methyl-2-oxopentanoate => (R)-2,3-Dihydroxy-3-methylpentanoate. (R)-2,3-Dihydroxy-3-methylpentanoate + NADP+ <=> (R)-3-Hydroxy-3-methyl-2-oxopentanoate + NADPH + H+ (R05068, EC 1.1.1.86). Catalysed by ketol-acid reductoisomerase: CWU_03845.
* 2-Oxoglutarate => Succinyl-CoA. 2-Oxoglutarate + CoA + NAD+ <=> Succinyl-CoA + CO2 + NADH + H+ (R08549, EC 1.2.1.105). Catalysed by 2-oxoglutarate dehydrogenase E1 component: sucA (CWU_01955); dihydrolipoyl dehydrogenase: CWU_01325; 2-oxoglutarate dehydrogenase E2 component (dihydrolipoamide succinyltransferase): CWU_01960.
* 2-Oxoadipate => Glutaryl-CoA. 2-Oxoadipate + CoA + NAD+ <=> Glutaryl-CoA + CO2 + NADH + H+ (R01933, EC 1.2.1.-). Catalysed by dihydrolipoyl dehydrogenase: CWU_01325; 2-oxoglutarate dehydrogenase E2 component (dihydrolipoamide succinyltransferase): CWU_01960.
* Pyruvate => Acetyl-CoA. Pyruvate + CoA + NAD+ <=> Acetyl-CoA + CO2 + NADH + H+ (R00209, EC 1.2.1.104). Catalysed by dihydrolipoyl dehydrogenase: CWU_01325; pyruvate dehydrogenase E2 component (dihydrolipoyllysine-residue acetyltransferase): CWU_01320.
* 3-Methyl-2-oxobutanoic acid => 2-Methylpropanoyl-CoA. 3-Methyl-2-oxobutanoic acid + CoA + NAD+ <=> 2-Methylpropanoyl-CoA + CO2 + NADH + H+ (R01210, EC 1.2.1.25). Catalysed by dihydrolipoyl dehydrogenase: CWU_01325.
* (S)-3-Methyl-2-oxopentanoic acid => (S)-2-Methylbutanoyl-CoA. (S)-3-Methyl-2-oxopentanoic acid + CoA + NAD+ <=> (S)-2-Methylbutanoyl-CoA + CO2 + NADH + H+ (R03171, EC 1.2.1.25). Catalysed by dihydrolipoyl dehydrogenase: CWU_01325.
* 4-Methyl-2-oxopentanoate => 3-Methylbutanoyl-CoA. 4-Methyl-2-oxopentanoate + CoA + NAD+ <=> 3-Methylbutanoyl-CoA + CO2 + NADH + H+ (R01651, EC 1.2.1.25). Catalysed by dihydrolipoyl dehydrogenase: CWU_01325.
